Lysine degradation - Chelativorans sp. BNC1
KEGG pathway mes00310
Organism: Chelativorans sp. BNC1 (Prokaryotes > Bacteria > Alphaproteobacteria > Chelativorans)
Genes are placed on KEGG's reference pathway by orthology. The organism may not use every step.
Class: Metabolism > Amino acid metabolism

[Reactions]
  5-Oxopentanoate <=> Glutarate. 5-Oxopentanoate + NAD+ + H2O <=> Glutarate + NADH + H+ (R02401, EC 1.2.1.20). Catalysed by succinate-semialdehyde dehydrogenase / glutarate-semialdehyde dehydrogenase: Meso_1053, Meso_1323, Meso_2652, Meso_3766, Meso_4451.
  Glutarate => Glutaryl-CoA. Glutarate + Succinyl-CoA <=> Glutaryl-CoA + Succinate (R13035, EC 2.8.3.-). Catalysed by glutaryl-CoA transferase: Meso_2036.
  Glutaryl-CoA => Crotonoyl-CoA. Glutaryl-CoA + Electron-transferring flavoprotein <=> Crotonoyl-CoA + Reduced electron-transferring flavoprotein + CO2 (R02488, EC 1.3.8.6). Catalysed by glutaryl-CoA dehydrogenase: Meso_2481.
  Crotonoyl-CoA => (S)-3-Hydroxybutanoyl-CoA. (S)-3-Hydroxybutanoyl-CoA <=> Crotonoyl-CoA + H2O (R03026, EC 4.2.1.17). Catalysed by enoyl-CoA hydratase: Meso_4101; 3-hydroxyacyl-CoA dehydrogenase / enoyl-CoA hydratase / 3-hydroxybutyryl-CoA epimerase: Meso_0021, Meso_1524.
  (S)-3-Hydroxybutanoyl-CoA <=> Acetoacetyl-CoA. (S)-3-Hydroxybutanoyl-CoA + NAD+ <=> Acetoacetyl-CoA + NADH + H+ (R01975, EC 1.1.1.35). Catalysed by 3-hydroxyacyl-CoA dehydrogenase / enoyl-CoA hydratase / 3-hydroxybutyryl-CoA epimerase: Meso_0021, Meso_1524.
  Acetoacetyl-CoA => Acetyl-CoA. 2 Acetyl-CoA <=> CoA + Acetoacetyl-CoA (R00238, EC 2.3.1.9). Catalysed by acetyl-CoA C-acetyltransferase: Meso_0022, Meso_1523, Meso_3374, Meso_3505.
  L-Pipecolate => (S)-2,3,4,5-Tetrahydropyridine-2-carboxylate. (S)-2,3,4,5-Tetrahydropyridine-2-carboxylate <=> L-Pipecolate (R08414). Catalysed by L-pipecolate oxidase: Meso_0126.
  L-2-Aminoadipate 6-semialdehyde <=> L-2-Aminoadipate (R13037). Catalysed by L-aminoadipate-semialdehyde dehydrogenase: Meso_3627.
  2-Oxoadipate => (R)-2-Hydroxyglutarate. 2-Oxoadipate + Oxygen <=> (R)-2-Hydroxyglutarate + CO2 (R13011, EC 1.13.11.93). Catalysed by 2-oxoadipate dioxygenase/decarboxylase: Meso_3628.
  [Dihydrolipoyllysine-residue succinyltransferase] S-glutaryldihydrolipoyllysine => Glutaryl-CoA. Glutaryl-CoA + Enzyme N6-(dihydrolipoyl)lysine <=> CoA + [Dihydrolipoyllysine-residue succinyltransferase] S-glutaryldihydrolipoyllysine (R02571, EC 2.3.1.61). Catalysed by 2-oxoglutarate dehydrogenase E2 component (dihydrolipoamide succinyltransferase): Meso_3399.
  Enzyme N6-(dihydrolipoyl)lysine => Enzyme N6-(lipoyl)lysine. Enzyme N6-(dihydrolipoyl)lysine + NAD+ <=> Enzyme N6-(lipoyl)lysine + NADH + H+ (R07618, EC 1.8.1.4). Catalysed by dihydrolipoyl dehydrogenase: Meso_1626, Meso_3400, Meso_4269.
  D-Lysine <=> 6-Amino-2-oxohexanoate. D-Lysine + 2-Oxo acid <=> 6-Amino-2-oxohexanoate + D-Amino acid (R02851, EC 2.6.1.21). Catalysed by D-alanine transaminase: Meso_1614, Meso_2359.
  4-Trimethylammoniobutanal => 4-Trimethylammoniobutanoate. 4-Trimethylammoniobutanal + NAD+ + H2O <=> 4-Trimethylammoniobutanoate + NADH + H+ (R03283, EC 1.2.1.3). Catalysed by aldehyde dehydrogenase (NAD+): Meso_0313, Meso_0804, Meso_4607.

[Compounds on the reference map, across all species]
Acetyl-CoA; 2-Oxoglutarate; Glycine; Succinate; L-Lysine; Thiamin diphosphate; Butanoyl-CoA; Acetoacetate; 2-Oxoadipate; Acetoacetyl-CoA; L-Pipecolate; 5-Aminopentanoate; N6-(L-1,3-Dicarboxypropyl)-L-lysine; (S)-2,3,4,5-Tetrahydropyridine-2-carboxylate; Carnitine; Glutarate; Glutaryl-CoA; D-Lysine; Crotonoyl-CoA; L-2-Aminoadipate; 5-Aminopentanamide; (R)-2-Hydroxyglutarate; (3S)-3,6-Diaminohexanoate; (S)-3-Hydroxybutanoyl-CoA; 4-Trimethylammoniobutanal; 4-Trimethylammoniobutanoate; (3S,5S)-3,5-Diaminohexanoate; Procollagen 5-hydroxy-L-lysine; (3S)-3-Hydroxy-N6,N6,N6-trimethyl-L-lysine; Cadaverine; Protein lysine; N6-Acetyl-L-lysine; 5-Acetamidopentanoate; (S)-2-Hydroxyglutarate; 6-Amino-2-oxohexanoate; 5-Oxopentanoate; 5-Phosphooxy-L-lysine; (S)-5-Amino-3-oxohexanoic acid; N6,N6,N6-Trimethyl-L-lysine; D-Lysopine; L-2-Aminoadipate 6-semialdehyde; Delta1-Piperideine-2-carboxylate; 5-(D-Galactosyloxy)-L-lysine-procollagen; (2R,5S)-2,5-Diaminohexanoate; L-3-Aminobutyryl-CoA; Protein N6-methyl-L-lysine; Protein N6,N6-dimethyl-L-lysine; Protein N6,N6,N6-trimethyl-L-lysine; 6-Acetamido-2-oxohexanoate; 2-Amino-5-oxohexanoate; [Dihydrolipoyllysine-residue succinyltransferase] S-glutaryldihydrolipoyllysine; 5-Aminopentanal; Enzyme N6-(lipoyl)lysine; Enzyme N6-(dihydrolipoyl)lysine; L-Hydroxylysine; 4-Carboxy-1-hydroxybutyryl-ThPP

[Related pathways]
  Citrate cycle (TCA cycle); Lysine biosynthesis; Biotin metabolism
